One subsystem of C_beijerinckii_13821 (DriesClose/Validation-PaRMMoSaHN), a genome-scale metabolic model of an organism or community that the file does not name: 9 reactions and 3 genes.

- ATP + L-Glutamate ⇌ ADP + L-Glutamyl 5-phosphate in the cytosol. ATP:L-glutamate 5-phosphotransferase (EC 2.7.2.11), encoded by EGBHEG_23025.
- H+ + NADPH + L-Glutamyl 5-phosphate → Phosphate + NADP + L-Glutamate5-semialdehyde in the cytosol. L-glutamate-5-semialdehyde:NADP+ 5-oxidoreductase (phosphorylating) (EC 1.2.1.41), encoded by EGBHEG_23020.
- L-Glutamate5-semialdehyde → H2O + H+ + 1-Pyrroline-5-carboxylate in the cytosol. L-glutamate 5-semialdehyde dehydratase (spontaneous), no gene assigned.
- 2 H+ + NADH + 1-Pyrroline-5-carboxylate → NAD + L-Proline in the cytosol. L-Proline:NAD+ 5-oxidoreductase (EC 1.5.1.2), encoded by EGBHEG_11785.
- L-Proline + Ubiquinone-8 → H+ + 1-Pyrroline-5-carboxylate + Ubiquinol-8 in the cytosol. proline oxidase (EC 1.5.1.2), encoded by EGBHEG_11785.
- 2 H+ + NADPH + 1-Pyrroline-5-carboxylate → NADP + L-Proline in the cytosol. L-Proline:NADP+ 5-oxidoreductase (EC 1.5.1.2), encoded by EGBHEG_11785.
- NAD + trans-4-Hydroxy-L-proline → 2 H+ + NADH + 3-Hydroxy-L-1-pyrroline-5-carboxylate in the cytosol. trans-4-Hydroxy-L-proline:NAD+ 5-oxidoreductase (EC 1.5.1.2), encoded by EGBHEG_11785.
- NADP + trans-4-Hydroxy-L-proline → 2 H+ + NADPH + 3-Hydroxy-L-1-pyrroline-5-carboxylate in the cytosol. trans-4-Hydroxy-L-proline:NADP+ 5-oxidoreductase (EC 1.5.1.2), encoded by EGBHEG_11785.
- NADPH + L-Glutamyl 1-phosphate → Phosphate + NADP + L-Glutamate1-semialdehyde in the cytosol. (S)-4-Amino-5-oxopentanoate:NADP+ 5-oxidoreductase (EC 1.2.1.41), encoded by EGBHEG_23020.

Subsystem: L-proline biosynthesis I